Cardiolipin Biosynthesis CL(a-13:0/i-14:0/i-18:0/19:0) (SMP0389524)

Organism: Homo sapiens
Category: Metabolite Pathway / Metabolic

Description:
Cardiolipin (CL) is an important component of the inner mitochondrial membrane where it constitutes about 20% of the total lipid composition. It is essential for the optimal function of numerous enzymes that are involved in mitochondrial energy metabolism (Wikipedia). Cardiolipin biosynthesis occurs mainly in the mitochondria, but there also exists an alternative synthesis route for CDP-diacylglycerol that takes place in the endoplasmic reticulum. This second route may supplement this pathway. All membrane-localized enzymes are coloured dark green in the image. First, dihydroxyacetone phosphate (or glycerone phosphate) from glycolysis is used by the cytosolic enzyme glycerol-3-phosphate dehydrogenase [NAD(+)] to synthesize sn-glycerol 3-phosphate. Second, the mitochondrial outer membrane enzyme glycerol-3-phosphate acyltransferase esterifies an acyl-group to the sn-1 position of sn-glycerol 3-phosphate to form 1-acyl-sn-glycerol 3-phosphate (lysophosphatidic acid or LPA). Third, the enzyme 1-acyl-sn-glycerol-3-phosphate acyltransferase converts LPA into phosphatidic acid (PA or 1,2-diacyl-sn-glycerol 3-phosphate) by esterifying an acyl-group to the sn-2 position of the glycerol backbone. PA is then transferred to the inner mitochondrial membrane to continue cardiolipin synthesis. Fourth, magnesium-dependent phosphatidate cytidylyltransferase catalyzes the conversion of PA into CDP-diacylglycerol. Fifth, CDP-diacylglycerol--glycerol-3-phosphate 3-phosphatidyltransferase synthesizes phosphatidylglycerophosphate (PGP). Sixth, phosphatidylglycerophosphatase and protein-tyrosine phosphatase dephosphorylates PGP to form phosphatidylglycerol (PG). Last, cardiolipin synthase catalyzes the synthesis of cardiolipin by transferring a phosphatidyl group from a second CDP-diacylglycerol to PG. It requires a divalent metal cation cofactor.

Reactions among these elements:
1. Dihydroxyacetone phosphate + NADH => Glycerol 3-phosphate + NAD; enzyme: Glycerol-3-phosphate dehydrogenase [NAD(+)], cytoplasmic (GPD1)
2. Anteisotridecanoyl-CoA + Glycerol 3-phosphate => Coenzyme A + LysoPA(a-13:0/0:0); enzyme: Glycerol-3-phosphate acyltransferase (GPAM)
3. LysoPA(a-13:0/0:0) + Isotetradecanoyl-CoA => PA(a-13:0/i-14:0) + Coenzyme A; enzyme: 1-Acyl-sn-glycerol-3-phosphate acyltransferase epsilon (AGPAT5)
4. Cytidine triphosphate + PA(a-13:0/i-14:0) => Pyrophosphate + CDP-DG(a-13:0/i-14:0); enzyme: Phosphatidate cytidylyltransferase 2 (CDS2)
5. CDP-DG(a-13:0/i-14:0) + Glycerol 3-phosphate => PGP(a-13:0/i-14:0) + Cytidine monophosphate; enzyme: CDP-diacylglycerol--glycerol-3-phosphate 3-phosphatidyltransferase, mitochondrial (PGS1)

Proteins:
Glycerol-3-phosphate dehydrogenase [NAD(+)], cytoplasmic (GPD1, P21695); 1-Acyl-sn-glycerol-3-phosphate acyltransferase epsilon (AGPAT5, Q9NUQ2); Phosphatidate cytidylyltransferase 2 (CDS2, O95674); CDP-diacylglycerol--glycerol-3-phosphate 3-phosphatidyltransferase, mitochondrial (PGS1, Q32NB8); Phosphatidylglycerophosphatase and protein-tyrosine phosphatase 1 (PTPMT1, Q8WUK0); Cardiolipin synthase (CRLS1, Q9UJA2); Glycerol-3-phosphate acyltransferase

Genes in the diagram:
GPAM

Metabolites:
Anteisotridecanoyl-CoA; CDP-DG(a-13:0/i-14:0); Coenzyme A; Cytidine monophosphate; Cytidine triphosphate; Dihydroxyacetone phosphate; Glycerol 3-phosphate; Hydrogen Ion; Isotetradecanoyl-CoA; LysoPA(a-13:0/0:0); NAD; NADH; PA(a-13:0/i-14:0); PG(16:0/16:0); PGP(a-13:0/i-14:0); Phosphate; Pyrophosphate; Water

References:
PMID 16678169, PMID 21173190, PMID 22409430, PMID 16460752, PMID 24549054, PMID 7772607, PMID 14702039, PMID 17974005